One subsystem of Lactobacillus paracasei subsp. paracasei Lpp219 (Tjmoutinho/Lactobacillus), a genome-scale metabolic model of Lacticaseibacillus paracasei subsp. paracasei Lpp219: 4 reactions and 2 genes.
The model file names no subsystems; reactions are grouped by the subsystem or pathway that their identifiers have in BiGG, VMH, KEGG or MetaCyc, so a group may be only a fragment of its pathway.

- NADH + H+ + Dihydrobiopterin <-> NAD + Tetrahydrobiopterin in the cytosol. 5,6,7,8-tetrahydrobiopterin:NAD+ oxidoreductase (EC 1.5.1.34, 1.6.99.7), encoded by 1256196_._3_._peg_._2444.
- NADPH + H+ + Dihydrobiopterin <-> NADP + Tetrahydrobiopterin in the cytosol. 5,6,7,8-tetrahydrobiopterin:NADP+ oxidoreductase (EC 1.5.1.34), encoded by 1256196_._3_._peg_._2444.
- ATP + L-Glutamate + Dihydropteroate -> ADP + Phosphate + H+ + Dihydrofolate in the cytosol. 7,8-dihydropteroate:L-glutamate ligase (ADP-forming) (EC 6.3.2.12, 6.3.2.17), encoded by 1256196_._3_._peg_._2192 and 1256196_._3_._peg_._2192.
- ATP + L-Glutamate + Tetrahydrofolate -> ADP + Phosphate + H+ + THF-L-glutamate in the cytosol. Tetrahydrofolate:L-glutamate gamma-ligase (ADP-forming) (EC 6.3.2.17), encoded by 1256196_._3_._peg_._2192 and 1256196_._3_._peg_._2192.

Genes: 1256196_._3_._peg_._2444, 1256196_._3_._peg_._2192

Subsystem: Folate biosynthesis